One subsystem of EMBL GEMs Lactococcus lactis subsp lactis Il1403 IL1403, a genome-scale metabolic model of Lactococcus lactis subsp lactis Il1403 IL1403: 5 reactions and 5 genes.
The model file names no subsystems; reactions are grouped by the subsystem or pathway that their identifiers have in BiGG, VMH, KEGG or MetaCyc, so a group may be only a fragment of its pathway.

- H2O + (R)-S-Lactoylglutathione => Reduced glutathione + H+ + D-Lactate in the cytosol. Hydroxyacylglutathione hydrolase (EC 3.1.2.6), encoded by NP_266698.1.
- H+ + D-Lactaldehyde + NADH <=> (R)-Propane-1,2-diol + NAD+ in the cytosol. Lacaldehyde reductase (R-propane-1,2-diol forming) (EC 1.1.1.77), no gene assigned.
- Dihydroxyacetone phosphate => Methylglyoxal + Phosphate in the cytosol. Methylglyoxal synthase (EC 4.2.3.3), encoded by NP_266576.1 (can also be spontaneous).
- H+ + Methylglyoxal + NADPH => Acetol + NADP+ in the cytosol. Aldose reductase (methylglyoxal) (EC 1.1.1.-), encoded by NP_267399.1 or NP_268143.1.
- H+ + Methylglyoxal + NADPH => L-Lactaldehyde + NADP+ in the cytosol. L-Lactaldehyde:NADP+ 1-oxidoreductase (EC 1.2.1.49), encoded by NP_267676.1.

Subsystem: Methylglyoxal Metabolism